AGORA2 Staphylococcus epidermidis VCU045: Butanoate metabolism
Organism: Staphylococcus epidermidis VCU045
5 reactions and 9 genes.

1. acetolactate decarboxylase (ACLDC), EC 4.1.1.5
   (S)-2-Acetolactate + proton -> (R)-Acetoin + Carbon dioxide  (cytosol)
   Genes: SEVCU045_RS03355 or budA [WP_001830626.1]
   MetaNetX MNXR79588

2. acetoin dehydrogenase complex (ACTNDH), EC 2.3.1.190
   (R)-Acetoin + Coenzyme A + Nicotinamide adenine dinucleotide <-> Acetaldehyde + Acetyl-CoA + proton + Nicotinamide adenine dinucleotide - reduced  (cytosol)
   Genes: SEVCU045_RS05690 and SEVCU045_RS05675 and SEVCU045_RS05680 and SEVCU045_RS05685
   MetaNetX MNXR9077

3. R R butanediol dehydrogenase (BTDD_RR), EC 1.1.1.4
   R R 2 3 Butanediol + Nicotinamide adenine dinucleotide <-> (R)-Acetoin + proton + Nicotinamide adenine dinucleotide - reduced  (cytosol)
   Genes: SEVCU045_RS11200
   MetaNetX MNXR79587

4. acyl-CoA dehydrogenase (butanoyl-CoA) (ACOAD1), EC 1.3.8.1
   crotonoyl-CoA(4-) + proton + Nicotinamide adenine dinucleotide - reduced <-> Butanoyl-CoA + Nicotinamide adenine dinucleotide  (cytosol)
   Genes: SEVCU045_RS08260
   MetaNetX MNXR410

5. (S,S)-Butane-2,3-diol:NAD+ oxidoreductase (SBTDOX), EC 1.1.1.76
   (S,S)-2,3-Butanediol + Nicotinamide adenine dinucleotide <-> (S)-Acetoin + proton + Nicotinamide adenine dinucleotide - reduced  (cytosol)
   Genes: SEVCU045_RS05430
   MetaNetX MNXR7182